One subsystem of AGORA2 Cutibacterium acnes HL096PA2, a genome-scale metabolic model of Cutibacterium acnes HL096PA2, version 2.01: 13 reactions and 15 genes.

1. 5aizc decarboxylase, EC 4.1.1.21
   5-amino-1-(5-phospho-D-ribosyl)imidazole-4-carboxylate + H+ -> 5-amino-1-(5-phospho-D-ribosyl)imidazole + CO2  (cytosol)
   Genes: (HMPREF9338_RS12115 and HMPREF9338_RS12110) or HMPREF9338_RS12110 or HMPREF9338_RS12115

2. 5-Hydroxyisourate amidohydrolase
   5-Hydroxyisourate + H2O <-> 5-Hydroxy-2-oxo-4-ureido-2,5-dihydro-1H-imidazole-5-carboxylate + H+  (cytosol)
   Genes: HMPREF9338_RS09620 or WP_002520469.1

3. Adenosine Deaminase, EC 3.5.4.4
   Adenosine + H2O + H+ -> Inosine + Ammonium  (cytosol)
   Genes: WP_002519568.1 or HMPREF9338_RS07455

4. Purine-Nucleoside Phosphorylase (Inosine), EC 2.4.2.1, 2.4.2.15
   Inosine + phosphate <-> Hypoxanthine + alpha-D-Ribose 1-phosphate  (cytosol)
   Genes: HMPREF9338_RS12015 or WP_002519602.1

5. Purine-Nucleoside Phosphorylase (Deoxyinosine), EC 2.4.2.1, 2.4.2.4
   Deoxyinosine + phosphate <-> 2-Deoxy-D-ribose 1-phosphate + Hypoxanthine  (cytosol)
   Genes: HMPREF9338_RS12015 or WP_002519602.1

6. Purine-Nucleoside Phosphorylase (Deoxyadenosine), EC 2.4.2.1
   2-deoxyadenosine + phosphate <-> 2-Deoxy-D-ribose 1-phosphate + Adenine  (cytosol)
   Genes: HMPREF9338_RS12015 or WP_002519602.1

7. Purine-Nucleoside Phosphorylase (Deoxyguanosine), EC 2.4.2.1, 2.4.2.4
   Deoxyguanosine + phosphate <-> 2-Deoxy-D-ribose 1-phosphate + Guanine  (cytosol)
   Genes: HMPREF9338_RS12015 or WP_002519602.1

8. Guanine Deaminase, EC 3.5.4.3
   Guanine + H2O + H+ -> Ammonium + Xanthine  (cytosol)
   Genes: WP_002519568.1 or HMPREF9338_RS07455

9. Xanthine phosphoribosyltransferase, reversible, EC 2.4.2.22, 2.4.2.8
   Diphosphate + Xanthosine 5-phosphate <-> 5-Phospho-alpha-D-ribose 1-diphosphate + Xanthine  (cytosol)
   Genes: HMPREF9338_RS03295 or HMPREF9338_RS07835

10. Purine-Nucleoside Phosphorylase (Guanosine), EC 2.4.2.1, 2.4.2.15
   Guanosine + phosphate <-> Guanine + alpha-D-Ribose 1-phosphate  (cytosol)
   Genes: HMPREF9338_RS12015 or WP_002519602.1

11. Purine nucleoside:orthophosphate ribosyltransferase
   Nebularine + phosphate <-> Purine + alpha-D-Ribose 1-phosphate  (cytosol)
   Genes: WP_002519602.1

12. adenosine hydrolase, EC 3.2.2.8
   Adenosine + H2O -> Adenine + D-ribose  (cytosol)
   Genes: WP_002519490.1 or HMPREF9338_RS00375

13. 5-Nucleotidase (IMP), EC 3.1.3.5, 3.1.3.99
   H2O + IMP -> Inosine + phosphate  (cytosol)
   Genes: HMPREF9338_RS00480 or HMPREF9338_RS00475 or HMPREF9338_RS00470

Genes: HMPREF9338_RS12115, HMPREF9338_RS12110, HMPREF9338_RS09620, WP_002520469.1, WP_002519568.1, HMPREF9338_RS07455, WP_002519490.1, HMPREF9338_RS00375, HMPREF9338_RS00480, HMPREF9338_RS00475, HMPREF9338_RS00470, WP_002519602.1, HMPREF9338_RS12015, HMPREF9338_RS03295, HMPREF9338_RS07835

Subsystem: Purine catabolism